A KEGG organism pathway
Organism: Arthrobacter citreus (Prokaryotes > Bacteria > Actinomycetota > Arthrobacter) (part 1 of 8)
Genes are placed on KEGG's reference pathway by orthology. The organism may not use every step.

Reaction sequence 1:
Step 1: Acetyl-[acyl-carrier protein] + Malonyl-[acyl-carrier protein] <=> Acetoacetyl-[acp]. Acetyl-[acyl-carrier protein] + Malonyl-[acyl-carrier protein] <=> Acetoacetyl-[acp] + CO2 + Acyl-carrier protein (R04355, EC 2.3.1.179). Catalysed by 3-oxoacyl-[acyl-carrier-protein] synthase II: fabF (HPK19_05635), fabF (HPK19_12110).
Step 2: Acetoacetyl-[acp] <=> (3R)-3-Hydroxybutanoyl-[acyl-carrier protein]. (3R)-3-Hydroxybutanoyl-[acyl-carrier protein] + NADP+ <=> Acetoacetyl-[acp] + NADPH + H+ (R04533, EC 1.1.1.100). Catalysed by 3-oxoacyl-[acyl-carrier protein] reductase: HPK19_04135, fabG (HPK19_07145), HPK19_09310, fabG (HPK19_09655), fabG (HPK19_11650), HPK19_22690.
Step 3: (3R)-3-Hydroxybutanoyl-[acyl-carrier protein] <=> But-2-enoyl-[acyl-carrier protein]. (3R)-3-Hydroxybutanoyl-[acyl-carrier protein] <=> But-2-enoyl-[acyl-carrier protein] + H2O (R04428, EC 4.2.1.59). Catalysed by 3-hydroxyacyl-[acyl-carrier-protein] dehydratase: fabZ (HPK19_16785).
Step 4: But-2-enoyl-[acyl-carrier protein] <=> Butyryl-[acp]. Butyryl-[acp] + NAD+ <=> But-2-enoyl-[acyl-carrier protein] + NADH + H+ (R04429, EC 1.3.1.9). Catalysed by enoyl-[acyl-carrier protein] reductase I: fabI (HPK19_11990). Alternatively: Butyryl-[acp] + NADP+ <=> But-2-enoyl-[acyl-carrier protein] + NADPH + H+ (R04430, EC 1.3.1.10). Catalysed by enoyl-[acyl-carrier protein] reductase I: fabI.
Step 5: Butyryl-[acp] + Malonyl-[acyl-carrier protein] <=> 3-Oxohexanoyl-[acp]. Butyryl-[acp] + Malonyl-[acyl-carrier protein] <=> 3-Oxohexanoyl-[acp] + CO2 + Acyl-carrier protein (R04952, EC 2.3.1.179). Catalysed by 3-oxoacyl-[acyl-carrier-protein] synthase II: fabF.
Step 6: 3-Oxohexanoyl-[acp] <=> (3R)-3-Hydroxyhexanoyl-[acyl-carrier protein]. (3R)-3-Hydroxyhexanoyl-[acyl-carrier protein] + NADP+ <=> 3-Oxohexanoyl-[acp] + NADPH + H+ (R04953, EC 1.1.1.100). Catalysed by 3-oxoacyl-[acyl-carrier protein] reductase: HPK19_04135, fabG, HPK19_09310, HPK19_22690.
Step 7: (3R)-3-Hydroxyhexanoyl-[acyl-carrier protein] <=> trans-Hex-2-enoyl-[acp]. (3R)-3-Hydroxyhexanoyl-[acyl-carrier protein] <=> trans-Hex-2-enoyl-[acp] + H2O (R04954, EC 4.2.1.59). Catalysed by 3-hydroxyacyl-[acyl-carrier-protein] dehydratase: fabZ.
Step 8: trans-Hex-2-enoyl-[acp] <=> Hexanoyl-[acp]. Hexanoyl-[acp] + NAD+ <=> trans-Hex-2-enoyl-[acp] + NADH + H+ (R04955, EC 1.3.1.9). Catalysed by enoyl-[acyl-carrier protein] reductase I: fabI. Alternatively: Hexanoyl-[acp] + NADP+ <=> trans-Hex-2-enoyl-[acp] + NADPH + H+ (R04956, EC 1.3.1.10). Catalysed by enoyl-[acyl-carrier protein] reductase I: fabI.
Step 9: Hexanoyl-[acp] + Malonyl-[acyl-carrier protein] <=> 3-Oxooctanoyl-[acp]. Hexanoyl-[acp] + Malonyl-[acyl-carrier protein] <=> 3-Oxooctanoyl-[acp] + CO2 + Acyl-carrier protein (R04957, EC 2.3.1.179). Catalysed by 3-oxoacyl-[acyl-carrier-protein] synthase II: fabF.
Step 10: 3-Oxooctanoyl-[acp] <=> (3R)-3-Hydroxyoctanoyl-[acyl-carrier protein]. (3R)-3-Hydroxyoctanoyl-[acyl-carrier protein] + NADP+ <=> 3-Oxooctanoyl-[acp] + NADPH + H+ (R04536, EC 1.1.1.100). Catalysed by 3-oxoacyl-[acyl-carrier protein] reductase: HPK19_04135, fabG, HPK19_09310, HPK19_22690.
Step 11: (3R)-3-Hydroxyoctanoyl-[acyl-carrier protein] <=> trans-Oct-2-enoyl-[acp]. (3R)-3-Hydroxyoctanoyl-[acyl-carrier protein] <=> trans-Oct-2-enoyl-[acp] + H2O (R04537, EC 4.2.1.59). Catalysed by 3-hydroxyacyl-[acyl-carrier-protein] dehydratase: fabZ.
Step 12: trans-Oct-2-enoyl-[acp] <=> Octanoyl-[acp]. Octanoyl-[acp] + NAD+ <=> trans-Oct-2-enoyl-[acp] + NADH + H+ (R04958, EC 1.3.1.9). Catalysed by enoyl-[acyl-carrier protein] reductase I: fabI. Alternatively: Octanoyl-[acp] + NADP+ <=> trans-Oct-2-enoyl-[acp] + NADPH + H+ (R04959, EC 1.3.1.10). Catalysed by enoyl-[acyl-carrier protein] reductase I: fabI.
Step 13: Octanoyl-[acp] + Malonyl-[acyl-carrier protein] <=> 3-Oxodecanoyl-[acp]. Octanoyl-[acp] + Malonyl-[acyl-carrier protein] <=> 3-Oxodecanoyl-[acp] + CO2 + Acyl-carrier protein (R04960, EC 2.3.1.179). Catalysed by 3-oxoacyl-[acyl-carrier-protein] synthase II: fabF.
Step 14: 3-Oxodecanoyl-[acp] <=> (3R)-3-Hydroxydecanoyl-[acyl-carrier protein]. (3R)-3-Hydroxydecanoyl-[acyl-carrier protein] + NADP+ <=> 3-Oxodecanoyl-[acp] + NADPH (R04534, EC 1.1.1.100). Catalysed by 3-oxoacyl-[acyl-carrier protein] reductase: HPK19_04135, fabG, HPK19_09310, HPK19_22690.
Step 15: (3R)-3-Hydroxydecanoyl-[acyl-carrier protein] <=> trans-Dec-2-enoyl-[acp]. (3R)-3-Hydroxydecanoyl-[acyl-carrier protein] <=> trans-Dec-2-enoyl-[acp] + H2O (R04535, EC 4.2.1.59). Catalysed by 3-hydroxyacyl-[acyl-carrier-protein] dehydratase: fabZ.
Step 16: trans-Dec-2-enoyl-[acp] <=> Decanoyl-[acp]. Decanoyl-[acp] + NAD+ <=> trans-Dec-2-enoyl-[acp] + NADH + H+ (R04961, EC 1.3.1.9). Catalysed by enoyl-[acyl-carrier protein] reductase I: fabI. Alternatively: Decanoyl-[acp] + NADP+ <=> trans-Dec-2-enoyl-[acp] + NADPH + H+ (R04962, EC 1.3.1.10). Catalysed by enoyl-[acyl-carrier protein] reductase I: fabI.
Step 17: Decanoyl-[acp] + Malonyl-[acyl-carrier protein] <=> 3-Oxododecanoyl-[acp]. Decanoyl-[acp] + Malonyl-[acyl-carrier protein] <=> 3-Oxododecanoyl-[acp] + CO2 + Acyl-carrier protein (R04963, EC 2.3.1.179). Catalysed by 3-oxoacyl-[acyl-carrier-protein] synthase II: fabF.
Step 18: 3-Oxododecanoyl-[acp] <=> (3R)-3-Hydroxydodecanoyl-[acyl-carrier protein]. (3R)-3-Hydroxydodecanoyl-[acyl-carrier protein] + NADP+ <=> 3-Oxododecanoyl-[acp] + NADPH + H+ (R04964, EC 1.1.1.100). Catalysed by 3-oxoacyl-[acyl-carrier protein] reductase: HPK19_04135, fabG, HPK19_09310, HPK19_22690.
Step 19: (3R)-3-Hydroxydodecanoyl-[acyl-carrier protein] <=> trans-Dodec-2-enoyl-[acp]. (3R)-3-Hydroxydodecanoyl-[acyl-carrier protein] <=> trans-Dodec-2-enoyl-[acp] + H2O (R04965, EC 4.2.1.59). Catalysed by 3-hydroxyacyl-[acyl-carrier-protein] dehydratase: fabZ.
Step 20: trans-Dodec-2-enoyl-[acp] <=> Dodecanoyl-[acyl-carrier protein]. Dodecanoyl-[acyl-carrier protein] + NAD+ <=> trans-Dodec-2-enoyl-[acp] + NADH + H+ (R04724, EC 1.3.1.9). Catalysed by enoyl-[acyl-carrier protein] reductase I: fabI. Alternatively: Dodecanoyl-[acyl-carrier protein] + NADP+ <=> trans-Dodec-2-enoyl-[acp] + NADPH + H+ (R04725, EC 1.3.1.10). Catalysed by enoyl-[acyl-carrier protein] reductase I: fabI.
Step 21: Dodecanoyl-[acyl-carrier protein] + Malonyl-[acyl-carrier protein] <=> 3-Oxotetradecanoyl-[acp]. Dodecanoyl-[acyl-carrier protein] + Malonyl-[acyl-carrier protein] <=> 3-Oxotetradecanoyl-[acp] + CO2 + Acyl-carrier protein (R04726, EC 2.3.1.179). Catalysed by 3-oxoacyl-[acyl-carrier-protein] synthase II: fabF.
Step 22: 3-Oxotetradecanoyl-[acp] <=> (3R)-3-Hydroxytetradecanoyl-[acyl-carrier protein]. (3R)-3-Hydroxytetradecanoyl-[acyl-carrier protein] + NADP+ <=> 3-Oxotetradecanoyl-[acp] + NADPH + H+ (R04566, EC 1.1.1.100). Catalysed by 3-oxoacyl-[acyl-carrier protein] reductase: HPK19_04135, fabG, HPK19_09310, HPK19_22690.
Step 23: (3R)-3-Hydroxytetradecanoyl-[acyl-carrier protein] <=> trans-Tetradec-2-enoyl-[acp]. (3R)-3-Hydroxytetradecanoyl-[acyl-carrier protein] <=> trans-Tetradec-2-enoyl-[acp] + H2O (R04568, EC 4.2.1.59). Catalysed by 3-hydroxyacyl-[acyl-carrier-protein] dehydratase: fabZ.
Step 24: trans-Tetradec-2-enoyl-[acp] <=> Tetradecanoyl-[acp]. Tetradecanoyl-[acp] + NAD+ <=> trans-Tetradec-2-enoyl-[acp] + NADH + H+ (R04966, EC 1.3.1.9). Catalysed by enoyl-[acyl-carrier protein] reductase I: fabI. Alternatively: Tetradecanoyl-[acp] + NADP+ <=> trans-Tetradec-2-enoyl-[acp] + NADPH + H+ (R04967, EC 1.3.1.10). Catalysed by enoyl-[acyl-carrier protein] reductase I: fabI.
Step 25: Tetradecanoyl-[acp] + Malonyl-[acyl-carrier protein] <=> 3-Oxohexadecanoyl-[acp]. Tetradecanoyl-[acp] + Malonyl-[acyl-carrier protein] <=> 3-Oxohexadecanoyl-[acp] + CO2 + Acyl-carrier protein (R04968, EC 2.3.1.179). Catalysed by 3-oxoacyl-[acyl-carrier-protein] synthase II: fabF.
Step 26: 3-Oxohexadecanoyl-[acp] <=> (3R)-3-Hydroxypalmitoyl-[acyl-carrier protein]. (3R)-3-Hydroxypalmitoyl-[acyl-carrier protein] + NADP+ <=> 3-Oxohexadecanoyl-[acp] + NADPH + H+ (R04543, EC 1.1.1.100). Catalysed by 3-oxoacyl-[acyl-carrier protein] reductase: HPK19_04135, fabG, HPK19_09310, HPK19_22690.
Step 27: (3R)-3-Hydroxypalmitoyl-[acyl-carrier protein] <=> trans-Hexadec-2-enoyl-[acp]. (3R)-3-Hydroxypalmitoyl-[acyl-carrier protein] <=> trans-Hexadec-2-enoyl-[acp] + H2O (R04544, EC 4.2.1.59). Catalysed by 3-hydroxyacyl-[acyl-carrier-protein] dehydratase: fabZ.
Step 28: trans-Hexadec-2-enoyl-[acp] <=> Hexadecanoyl-[acp]. Hexadecanoyl-[acp] + NAD+ <=> trans-Hexadec-2-enoyl-[acp] + NADH + H+ (R04969, EC 1.3.1.9). Catalysed by enoyl-[acyl-carrier protein] reductase I: fabI. Alternatively: Hexadecanoyl-[acp] + NADP+ <=> trans-Hexadec-2-enoyl-[acp] + NADPH + H+ (R04970, EC 1.3.1.10). Catalysed by enoyl-[acyl-carrier protein] reductase I: fabI.

Reaction sequence 2 (genes listed for only part of it):
Step 1: Palmitoyl-CoA <=> trans-Hexadec-2-enoyl-CoA. Palmitoyl-CoA + FAD <=> trans-Hexadec-2-enoyl-CoA + FADH2 (R01279, EC 1.3.8.7). Catalysed by acyl-CoA dehydrogenase: HPK19_06810, HPK19_07150, HPK19_07190, HPK19_11670.
Step 2: trans-Hexadec-2-enoyl-CoA <=> (S)-3-Hydroxyhexadecanoyl-CoA. (S)-3-Hydroxyhexadecanoyl-CoA <=> trans-Hexadec-2-enoyl-CoA + H2O (R04738, EC 4.2.1.17). Catalysed by enoyl-CoA hydratase: HPK19_23110.
Step 3: (S)-3-Hydroxyhexadecanoyl-CoA <=> 3-Oxopalmitoyl-CoA. (S)-3-Hydroxyhexadecanoyl-CoA + NAD+ <=> 3-Oxopalmitoyl-CoA + NADH + H+ (R04737, EC 1.1.1.35). Catalysed by 3-hydroxyacyl-CoA dehydrogenase: HPK19_15275.
Step 4: 3-Oxopalmitoyl-CoA <=> Tetradecanoyl-CoA + Acetyl-CoA. Tetradecanoyl-CoA + Acetyl-CoA <=> CoA + 3-Oxopalmitoyl-CoA (R03991, EC 2.3.1.16). Catalysed by acetyl-CoA acyltransferase: HPK19_06805, HPK19_15270.
Step 5: Tetradecanoyl-CoA <=> trans-Tetradec-2-enoyl-CoA. Tetradecanoyl-CoA + FAD <=> trans-Tetradec-2-enoyl-CoA + FADH2 (R03990, EC 1.3.8.7). Catalysed by acyl-CoA dehydrogenase: HPK19_06810, HPK19_07150, HPK19_07190, HPK19_11670.
Step 6: trans-Tetradec-2-enoyl-CoA <=> (S)-3-Hydroxytetradecanoyl-CoA. (S)-3-Hydroxytetradecanoyl-CoA <=> trans-Tetradec-2-enoyl-CoA + H2O (R04740, EC 4.2.1.17). Catalysed by enoyl-CoA hydratase: HPK19_23110.
Step 7: (S)-3-Hydroxytetradecanoyl-CoA <=> 3-Oxotetradecanoyl-CoA. (S)-3-Hydroxytetradecanoyl-CoA + NAD+ <=> 3-Oxotetradecanoyl-CoA + NADH (R04739, EC 1.1.1.35). Catalysed by 3-hydroxyacyl-CoA dehydrogenase: HPK19_15275.
Step 8: 3-Oxotetradecanoyl-CoA <=> Lauroyl-CoA + Acetyl-CoA. Lauroyl-CoA + Acetyl-CoA <=> CoA + 3-Oxotetradecanoyl-CoA (R03858, EC 2.3.1.16). Catalysed by acetyl-CoA acyltransferase: HPK19_06805, HPK19_15270.
Step 9: Lauroyl-CoA <=> 2-trans-Dodecenoyl-CoA. Lauroyl-CoA + FAD <=> 2-trans-Dodecenoyl-CoA + FADH2 (R03857, EC 1.3.8.7). Catalysed by acyl-CoA dehydrogenase: HPK19_06810, HPK19_07150, HPK19_07190, HPK19_11670.
Step 10: 2-trans-Dodecenoyl-CoA <=> (S)-3-Hydroxydodecanoyl-CoA. (S)-3-Hydroxydodecanoyl-CoA <=> 2-trans-Dodecenoyl-CoA + H2O (R04170, EC 4.2.1.17). Catalysed by enoyl-CoA hydratase: HPK19_23110.
Step 11: (S)-3-Hydroxydodecanoyl-CoA <=> 3-Oxododecanoyl-CoA. (S)-3-Hydroxydodecanoyl-CoA + NAD+ <=> 3-Oxododecanoyl-CoA + NADH + H+ (R04741, EC 1.1.1.35). Catalysed by 3-hydroxyacyl-CoA dehydrogenase: HPK19_15275.
Step 12: 3-Oxododecanoyl-CoA <=> Decanoyl-CoA + Acetyl-CoA. Decanoyl-CoA + Acetyl-CoA <=> CoA + 3-Oxododecanoyl-CoA (R04742, EC 2.3.1.16). Catalysed by acetyl-CoA acyltransferase: HPK19_06805, HPK19_15270.
Step 13: Decanoyl-CoA <=> trans-Dec-2-enoyl-CoA. Decanoyl-CoA + FAD <=> trans-Dec-2-enoyl-CoA + FADH2 (R04754, EC 1.3.8.7). Catalysed by acyl-CoA dehydrogenase: HPK19_06810, HPK19_07150, HPK19_07190, HPK19_11670.
Step 14: trans-Dec-2-enoyl-CoA <=> (S)-Hydroxydecanoyl-CoA. (S)-Hydroxydecanoyl-CoA <=> trans-Dec-2-enoyl-CoA + H2O (R04744, EC 4.2.1.17). Catalysed by enoyl-CoA hydratase: HPK19_23110.
Step 15: (S)-Hydroxydecanoyl-CoA <=> 3-Oxodecanoyl-CoA. (S)-Hydroxydecanoyl-CoA + NAD+ <=> 3-Oxodecanoyl-CoA + NADH + H+ (R04743, EC 1.1.1.35). Catalysed by 3-hydroxyacyl-CoA dehydrogenase: HPK19_15275.
Step 16: 3-Oxodecanoyl-CoA <=> Octanoyl-CoA + Acetyl-CoA. Octanoyl-CoA + Acetyl-CoA <=> CoA + 3-Oxodecanoyl-CoA (R03778, EC 2.3.1.16). Catalysed by acetyl-CoA acyltransferase: HPK19_06805, HPK19_15270.
Step 17: Octanoyl-CoA <=> trans-Oct-2-enoyl-CoA. Octanoyl-CoA + FAD <=> trans-Oct-2-enoyl-CoA + FADH2 (R03777, EC 1.3.8.7). Catalysed by acyl-CoA dehydrogenase: HPK19_06810, HPK19_07150, HPK19_07190, HPK19_11670.
Step 18: trans-Oct-2-enoyl-CoA <=> (S)-3-Hydroxyoctanoyl-CoA. (S)-3-Hydroxyoctanoyl-CoA <=> trans-Oct-2-enoyl-CoA + H2O (R04746, EC 4.2.1.17). Catalysed by enoyl-CoA hydratase: HPK19_23110.
Step 19: (S)-3-Hydroxyoctanoyl-CoA <=> 3-Oxooctanoyl-CoA. (S)-3-Hydroxyoctanoyl-CoA + NAD+ <=> 3-Oxooctanoyl-CoA + NADH + H+ (R04745, EC 1.1.1.35). Catalysed by 3-hydroxyacyl-CoA dehydrogenase: HPK19_15275.
Step 20: 3-Oxooctanoyl-CoA <=> Hexanoyl-CoA + Acetyl-CoA. Hexanoyl-CoA + Acetyl-CoA <=> CoA + 3-Oxooctanoyl-CoA (R04747, EC 2.3.1.16). Catalysed by acetyl-CoA acyltransferase: HPK19_06805, HPK19_15270.
Step 21: Hexanoyl-CoA <=> trans-Hex-2-enoyl-CoA. Hexanoyl-CoA + FAD <=> trans-Hex-2-enoyl-CoA + FADH2 (R04751, EC 1.3.8.1, 1.3.8.7). Catalysed by butyryl-CoA dehydrogenase: HPK19_17135; acyl-CoA dehydrogenase: HPK19_06810, HPK19_07150, HPK19_07190, HPK19_11670.
Step 22: trans-Hex-2-enoyl-CoA <=> (S)-Hydroxyhexanoyl-CoA. Reaction R04749. No gene is listed for this step.
Step 23: (S)-Hydroxyhexanoyl-CoA <=> 3-Oxohexanoyl-CoA. (S)-Hydroxyhexanoyl-CoA + NAD+ <=> 3-Oxohexanoyl-CoA + NADH + H+ (R04748, EC 1.1.1.35). Catalysed by 3-hydroxyacyl-CoA dehydrogenase: HPK19_15275.
Step 24: 3-Oxohexanoyl-CoA <=> Butanoyl-CoA + Acetyl-CoA. Acetyl-CoA + Butanoyl-CoA <=> CoA + 3-Oxohexanoyl-CoA (R01177, EC 2.3.1.16, 2.3.1.9). Catalysed by acetyl-CoA C-acetyltransferase: HPK19_05995, HPK19_11620, HPK19_12510, HPK19_17140; acetyl-CoA acyltransferase: HPK19_06805, HPK19_15270.
Step 25: Butanoyl-CoA <=> Crotonoyl-CoA. Butanoyl-CoA + FAD <=> FADH2 + Crotonoyl-CoA (R01175, EC 1.3.8.1, 1.3.8.7). Catalysed by butyryl-CoA dehydrogenase: HPK19_17135; acyl-CoA dehydrogenase: HPK19_06810, HPK19_07150, HPK19_07190, HPK19_11670.
Step 26: Crotonoyl-CoA <=> (S)-3-Hydroxybutanoyl-CoA. (S)-3-Hydroxybutanoyl-CoA <=> Crotonoyl-CoA + H2O (R03026, EC 4.2.1.150, 4.2.1.17). Catalysed by short-chain-enoyl-CoA hydratase: HPK19_11665; enoyl-CoA hydratase: HPK19_23110.
Step 27: (S)-3-Hydroxybutanoyl-CoA <=> Acetoacetyl-CoA. (S)-3-Hydroxybutanoyl-CoA + NAD+ <=> Acetoacetyl-CoA + NADH + H+ (R01975, EC 1.1.1.35). Catalysed by 3-hydroxyacyl-CoA dehydrogenase: HPK19_15275.
Step 28: Acetoacetyl-CoA <=> Acetyl-CoA. 2 Acetyl-CoA <=> CoA + Acetoacetyl-CoA (R00238, EC 2.3.1.16, 2.3.1.9). Catalysed by acetyl-CoA C-acetyltransferase: HPK19_05995, HPK19_11620, HPK19_12510, HPK19_17140; acetyl-CoA acyltransferase: HPK19_06805, HPK19_15270.

Reaction sequence 3 (genes listed for only part of it):
Step 1: GTP <=> Formamidopyrimidine nucleoside triphosphate. GTP + H2O <=> Formamidopyrimidine nucleoside triphosphate (R00428, EC 3.5.4.16). Catalysed by GTP cyclohydrolase IA: folE (HPK19_02900).
Step 2: Formamidopyrimidine nucleoside triphosphate <=> 2,5-Diaminopyrimidine nucleoside triphosphate. Formamidopyrimidine nucleoside triphosphate + H2O <=> 2,5-Diaminopyrimidine nucleoside triphosphate + Formate (R05046, EC 3.5.4.16). Catalysed by GTP cyclohydrolase IA: folE.
Step 3: 2,5-Diaminopyrimidine nucleoside triphosphate <=> 2,5-Diamino-6-(5'-triphosphoryl-3',4'-trihydroxy-2'-oxopentyl)-amino-4-oxopyrimidine (R05048, EC 3.5.4.16). Catalysed by GTP cyclohydrolase IA: folE.
Step 4: 2,5-Diamino-6-(5'-triphosphoryl-3',4'-trihydroxy-2'-oxopentyl)-amino-4-oxopyrimidine <=> 7,8-Dihydroneopterin 3'-triphosphate. 7,8-Dihydroneopterin 3'-triphosphate + H2O <=> 2,5-Diamino-6-(5'-triphosphoryl-3',4'-trihydroxy-2'-oxopentyl)-amino-4-oxopyrimidine (R04639, EC 3.5.4.16). Catalysed by GTP cyclohydrolase IA: folE.
Step 5: 7,8-Dihydroneopterin 3'-triphosphate <=> Dihydroneopterin phosphate. Reaction R04638. No gene is listed for this step.
Step 6: Dihydroneopterin phosphate <=> 7,8-Dihydroneopterin. Reaction R04621. No gene is listed for this step.
Alternative to steps 5-6: 7,8-Dihydroneopterin 3'-triphosphate <=> 7,8-Dihydroneopterin. 7,8-Dihydroneopterin 3'-triphosphate + 3 H2O <=> 7,8-Dihydroneopterin + 3 Orthophosphate (R04620, EC 3.1.3.1). Catalysed by alkaline phosphatase: HPK19_07970.
Step 7: 7,8-Dihydroneopterin <=> 6-(Hydroxymethyl)-7,8-dihydropterin. 7,8-Dihydroneopterin <=> Glycolaldehyde + 6-(Hydroxymethyl)-7,8-dihydropterin (R03504, EC 4.1.2.25). Catalysed by 7,8-dihydroneopterin aldolase/epimerase/oxygenase: folB (HPK19_18305).
Step 8: 6-(Hydroxymethyl)-7,8-dihydropterin <=> 6-Hydroxymethyl-7,8-dihydropterin diphosphate. ATP + 6-(Hydroxymethyl)-7,8-dihydropterin <=> AMP + 6-Hydroxymethyl-7,8-dihydropterin diphosphate (R03503, EC 2.7.6.3). Catalysed by 2-amino-4-hydroxy-6-hydroxymethyldihydropteridine diphosphokinase: folK (HPK19_18310).
Step 9: From the product of step 7: 6-(Hydroxymethyl)-7,8-dihydropterin <=> Dihydropteroate. 6-(Hydroxymethyl)-7,8-dihydropterin + 4-Aminobenzoate <=> Dihydropteroate + H2O (R03066, EC 2.5.1.15). Catalysed by dihydropteroate synthase: folP (HPK19_18300).
Step 10: From the product of step 8: 6-Hydroxymethyl-7,8-dihydropterin diphosphate <=> Dihydropteroate. 6-Hydroxymethyl-7,8-dihydropterin diphosphate + 4-Aminobenzoate <=> Diphosphate + Dihydropteroate (R03067, EC 2.5.1.15). Catalysed by dihydropteroate synthase: folP.
Step 11: Dihydropteroate <=> Dihydrofolate. ATP + Dihydropteroate + L-Glutamate <=> ADP + Orthophosphate + Dihydrofolate (R02237, EC 6.3.2.12, 6.3.2.17). Catalysed by dihydrofolate synthase / folylpolyglutamate synthase: HPK19_23395.
Step 12: Dihydrofolate <=> Tetrahydrofolate. Tetrahydrofolate + NAD+ <=> Dihydrofolate + NADH + H+ (R00936, EC 1.5.1.3). Catalysed by dihydrofolate reductase: HPK19_03705. Alternatively: Tetrahydrofolate + NADP+ <=> Dihydrofolate + NADPH + H+ (R00939, EC 1.5.1.3). Catalysed by dihydrofolate reductase: HPK19_03705.

Reaction sequence 4:
Step 1: beta-D-Glucose 6-phosphate <=> D-Glucono-1,5-lactone 6-phosphate. beta-D-Glucose 6-phosphate + NADP+ <=> D-Glucono-1,5-lactone 6-phosphate + NADPH + H+ (R02736, EC 1.1.1.363, 1.1.1.49). Catalysed by glucose-6-phosphate 1-dehydrogenase: HPK19_05005, HPK19_05130. Alternatively: beta-D-Glucose 6-phosphate + NAD+ <=> D-Glucono-1,5-lactone 6-phosphate + NADH + H+ (R10907, EC 1.1.1.363). Catalysed by glucose-6-phosphate 1-dehydrogenase: HPK19_05005, HPK19_05130.
Step 2: D-Glucono-1,5-lactone 6-phosphate <=> 6-Phospho-D-gluconate. D-Glucono-1,5-lactone 6-phosphate + H2O <=> 6-Phospho-D-gluconate (R02035, EC 3.1.1.31). Catalysed by 6-phosphogluconolactonase: HPK19_05025, HPK19_05810.
Step 3: 6-Phospho-D-gluconate <=> D-Ribulose 5-phosphate. 6-Phospho-D-gluconate + NADP+ <=> D-Ribulose 5-phosphate + CO2 + NADPH + H+ (R01528, EC 1.1.1.44). Catalysed by 6-phosphogluconate dehydrogenase: gnd (HPK19_05015), gndA (HPK19_05125). Alternatively: 6-Phospho-D-gluconate + NAD+ <=> D-Ribulose 5-phosphate + CO2 + NADH + H+ (R10221, EC 1.1.1.343). Catalysed by 6-phosphogluconate dehydrogenase: gnd, gndA.
Step 4: D-Ribulose 5-phosphate <=> D-Xylulose 5-phosphate (R01529, EC 5.1.3.1). Catalysed by ribulose-phosphate 3-epimerase: HPK19_09715.
Step 5: From the product of step 3: D-Ribulose 5-phosphate <=> D-Ribose 5-phosphate. D-Ribose 5-phosphate <=> D-Ribulose 5-phosphate (R01056, EC 5.3.1.6). Catalysed by ribose 5-phosphate isomerase A: rpiA (HPK19_21045); ribose 5-phosphate isomerase B: rpiB (HPK19_17030).
Step 6: D-Ribose 5-phosphate + D-Xylulose 5-phosphate <=> Sedoheptulose 7-phosphate + D-Glyceraldehyde 3-phosphate. Sedoheptulose 7-phosphate + D-Glyceraldehyde 3-phosphate <=> D-Ribose 5-phosphate + D-Xylulose 5-phosphate (R01641, EC 2.2.1.1). Catalysed by transketolase: tkt (HPK19_05010), tkt (HPK19_07770).
Step 7: Sedoheptulose 7-phosphate + D-Glyceraldehyde 3-phosphate <=> D-Erythrose 4-phosphate + D-Fructose 6-phosphate (R08575, EC 2.2.1.2). Catalysed by transaldolase: fsa (HPK19_05020).
Step 8: D-Erythrose 4-phosphate + D-Xylulose 5-phosphate <=> D-Fructose 6-phosphate + D-Glyceraldehyde 3-phosphate. D-Fructose 6-phosphate + D-Glyceraldehyde 3-phosphate <=> D-Erythrose 4-phosphate + D-Xylulose 5-phosphate (R01067, EC 2.2.1.1). Catalysed by transketolase: tkt.
Step 9: D-Fructose 6-phosphate <=> alpha-D-Glucose 6-phosphate. alpha-D-Glucose 6-phosphate <=> D-Fructose 6-phosphate (R13199, EC 5.3.1.9). Catalysed by glucose-6-phosphate isomerase: HPK19_14945.
Step 10: alpha-D-Glucose 6-phosphate <=> beta-D-Glucose 6-phosphate (R02739, EC 5.3.1.9). Catalysed by glucose-6-phosphate isomerase: HPK19_14945.

Reaction sequence 5:
Step 1: Pyruvate <=> (S)-2-Acetolactate. (S)-2-Acetolactate + CO2 <=> 2 Pyruvate (R00226, EC 2.2.1.6). Catalysed by acetolactate synthase I/II/III large subunit: ilvB (HPK19_06875), HPK19_11370, HPK19_19960; acetolactate synthase I/III small subunit: ilvN (HPK19_06870).
Step 2: (S)-2-Acetolactate <=> 3-Hydroxy-3-methyl-2-oxobutanoic acid (R05071, EC 1.1.1.86). Catalysed by ketol-acid reductoisomerase: ilvC (HPK19_06865).
Step 3: 3-Hydroxy-3-methyl-2-oxobutanoic acid => (R)-2,3-Dihydroxy-3-methylbutanoate. (R)-2,3-Dihydroxy-3-methylbutanoate + NADP+ <=> 3-Hydroxy-3-methyl-2-oxobutanoic acid + NADPH + H+ (R04440, EC 1.1.1.86). Catalysed by ketol-acid reductoisomerase: ilvC.
Alternative to steps 2-3: (S)-2-Acetolactate => (R)-2,3-Dihydroxy-3-methylbutanoate. (R)-2,3-Dihydroxy-3-methylbutanoate + NADP+ <=> (S)-2-Acetolactate + NADPH + H+ (R04439, EC 1.1.1.86). Catalysed by ketol-acid reductoisomerase: ilvC.
Step 4: (R)-2,3-Dihydroxy-3-methylbutanoate <=> 3-Methyl-2-oxobutanoic acid. (R)-2,3-Dihydroxy-3-methylbutanoate <=> 3-Methyl-2-oxobutanoic acid + H2O (R04441, EC 4.2.1.9). Catalysed by dihydroxy-acid dehydratase: ilvD (HPK19_06880).
Step 5: 3-Methyl-2-oxobutanoic acid <=> L-Valine. L-Valine + 2-Oxoglutarate <=> 3-Methyl-2-oxobutanoic acid + L-Glutamate (R01214, EC 2.6.1.42). Catalysed by branched-chain amino acid aminotransferase: ilvE (HPK19_06885).
Step 6: New starting compound: 2-Oxobutanoate <=> (S)-2-Aceto-2-hydroxybutanoate. Pyruvate + 2-Oxobutanoate <=> (S)-2-Aceto-2-hydroxybutanoate + CO2 (R08648, EC 2.2.1.6). Catalysed by acetolactate synthase I/II/III large subunit: ilvB, HPK19_11370, HPK19_19960; acetolactate synthase I/III small subunit: ilvN.
Step 7: (S)-2-Aceto-2-hydroxybutanoate <=> (R)-3-Hydroxy-3-methyl-2-oxopentanoate (R05069, EC 1.1.1.86). Catalysed by ketol-acid reductoisomerase: ilvC.
Step 8: (R)-3-Hydroxy-3-methyl-2-oxopentanoate => (R)-2,3-Dihydroxy-3-methylpentanoate. (R)-2,3-Dihydroxy-3-methylpentanoate + NADP+ <=> (R)-3-Hydroxy-3-methyl-2-oxopentanoate + NADPH + H+ (R05068, EC 1.1.1.86). Catalysed by ketol-acid reductoisomerase: ilvC.
Step 9: (R)-2,3-Dihydroxy-3-methylpentanoate <=> (S)-3-Methyl-2-oxopentanoic acid. (R)-2,3-Dihydroxy-3-methylpentanoate <=> (S)-3-Methyl-2-oxopentanoic acid + H2O (R05070, EC 4.2.1.9). Catalysed by dihydroxy-acid dehydratase: ilvD.
Step 10: (S)-3-Methyl-2-oxopentanoic acid <=> L-Isoleucine. L-Isoleucine + 2-Oxoglutarate <=> (S)-3-Methyl-2-oxopentanoic acid + L-Glutamate (R02199, EC 2.6.1.42). Catalysed by branched-chain amino acid aminotransferase: ilvE.

Reaction sequence 6:
Step 1: 5-Phospho-alpha-D-ribose 1-diphosphate + L-Glutamine <=> 5-Phosphoribosylamine. 5-Phosphoribosylamine + Diphosphate + L-Glutamate <=> L-Glutamine + 5-Phospho-alpha-D-ribose 1-diphosphate + H2O (R01072, EC 2.4.2.14). Catalysed by amidophosphoribosyltransferase: HPK19_19765.
Step 2: 5-Phosphoribosylamine <=> 5'-Phosphoribosylglycinamide. ATP + 5-Phosphoribosylamine + Glycine <=> ADP + Orthophosphate + 5'-Phosphoribosylglycinamide (R04144, EC 6.3.4.13). Catalysed by phosphoribosylamine---glycine ligase: purD (HPK19_19785).
Step 3: 5'-Phosphoribosylglycinamide <=> 5'-Phosphoribosyl-N-formylglycinamide. 10-Formyltetrahydrofolate + 5'-Phosphoribosylglycinamide <=> Tetrahydrofolate + 5'-Phosphoribosyl-N-formylglycinamide (R04325, EC 2.1.2.2). Catalysed by phosphoribosylglycinamide formyltransferase 1: purN (HPK19_19775).
Step 4: 5'-Phosphoribosyl-N-formylglycinamide <=> 2-(Formamido)-N1-(5'-phosphoribosyl)acetamidine. ATP + 5'-Phosphoribosyl-N-formylglycinamide + L-Glutamine + H2O <=> ADP + Orthophosphate + 2-(Formamido)-N1-(5'-phosphoribosyl)acetamidine + L-Glutamate (R04463, EC 6.3.5.3). Catalysed by phosphoribosylformylglycinamidine synthase subunit PurS: purS (HPK19_19750); phosphoribosylformylglycinamidine synthase subunit PurQ / glutaminase: purQ (HPK19_19755); phosphoribosylformylglycinamidine synthase subunit PurL: purL (HPK19_19760).
Step 5: 2-(Formamido)-N1-(5'-phosphoribosyl)acetamidine <=> Aminoimidazole ribotide. ATP + 2-(Formamido)-N1-(5'-phosphoribosyl)acetamidine <=> ADP + Orthophosphate + Aminoimidazole ribotide (R04208, EC 6.3.3.1). Catalysed by phosphoribosylformylglycinamidine cyclo-ligase: HPK19_19770.
Step 6: Aminoimidazole ribotide <=> 5-Carboxyamino-1-(5-phospho-D-ribosyl)imidazole. ATP + Aminoimidazole ribotide + HCO3- <=> ADP + Orthophosphate + 5-Carboxyamino-1-(5-phospho-D-ribosyl)imidazole (R07404, EC 6.3.4.18). Catalysed by 5-(carboxyamino)imidazole ribonucleotide synthase: purK (HPK19_19735).
Step 7: 5-Carboxyamino-1-(5-phospho-D-ribosyl)imidazole <=> 1-(5-Phospho-D-ribosyl)-5-amino-4-imidazolecarboxylate (R07405, EC 5.4.99.18). Catalysed by 5-(carboxyamino)imidazole ribonucleotide mutase: purE (HPK19_19730).
Step 8: 1-(5-Phospho-D-ribosyl)-5-amino-4-imidazolecarboxylate <=> 1-(5'-Phosphoribosyl)-5-amino-4-(N-succinocarboxamide)-imidazole. ATP + 1-(5-Phospho-D-ribosyl)-5-amino-4-imidazolecarboxylate + L-Aspartate <=> ADP + Orthophosphate + 1-(5'-Phosphoribosyl)-5-amino-4-(N-succinocarboxamide)-imidazole (R04591, EC 6.3.2.6). Catalysed by phosphoribosylaminoimidazole-succinocarboxamide synthase: HPK19_19745.
Step 9: 1-(5'-Phosphoribosyl)-5-amino-4-(N-succinocarboxamide)-imidazole <=> 1-(5'-Phosphoribosyl)-5-amino-4-imidazolecarboxamide. 1-(5'-Phosphoribosyl)-5-amino-4-(N-succinocarboxamide)-imidazole <=> Fumarate + 1-(5'-Phosphoribosyl)-5-amino-4-imidazolecarboxamide (R04559, EC 4.3.2.2). Catalysed by adenylosuccinate lyase: purB (HPK19_19740).
Step 10: 1-(5'-Phosphoribosyl)-5-amino-4-imidazolecarboxamide <=> 1-(5'-Phosphoribosyl)-5-formamido-4-imidazolecarboxamide. 10-Formyltetrahydrofolate + 1-(5'-Phosphoribosyl)-5-amino-4-imidazolecarboxamide <=> Tetrahydrofolate + 1-(5'-Phosphoribosyl)-5-formamido-4-imidazolecarboxamide (R04560, EC 2.1.2.3). Catalysed by phosphoribosylaminoimidazolecarboxamide formyltransferase / IMP cyclohydrolase: purH (HPK19_19780).
Step 11: 1-(5'-Phosphoribosyl)-5-formamido-4-imidazolecarboxamide <=> IMP. IMP + H2O <=> 1-(5'-Phosphoribosyl)-5-formamido-4-imidazolecarboxamide (R01127, EC 3.5.4.10). Catalysed by phosphoribosylaminoimidazolecarboxamide formyltransferase / IMP cyclohydrolase: purH.

Reaction sequence 7:
Step 1: L-Methionine <=> S-Adenosyl-L-methionine. Orthophosphate + Diphosphate + S-Adenosyl-L-methionine <=> ATP + L-Methionine + H2O (R00177, EC 2.5.1.6). Catalysed by S-adenosylmethionine synthetase: HPK19_21915.
Step 2: S-Adenosyl-L-methionine <=> S-Adenosylmethioninamine. S-Adenosyl-L-methionine + H+ <=> S-Adenosylmethioninamine + CO2 (R00178, EC 4.1.1.50). Catalysed by S-adenosylmethionine decarboxylase: speD (HPK19_21990), HPK19_22860.
Step 3: S-Adenosylmethioninamine <=> 5'-Methylthioadenosine. S-Adenosylmethioninamine + Putrescine <=> 5'-Methylthioadenosine + Spermidine (R01920, EC 2.5.1.16). Catalysed by spermidine synthase: speE (HPK19_17215), speE (HPK19_21980).
Step 4: 5'-Methylthioadenosine <=> 5-Methylthio-D-ribose. 5'-Methylthioadenosine + H2O <=> Adenine + 5-Methylthio-D-ribose (R01401, EC 3.2.2.9). Catalysed by adenosylhomocysteine nucleosidase: HPK19_22325, mtnN (HPK19_23850).
Step 5: 5-Methylthio-D-ribose <=> S-Methyl-5-thio-D-ribose 1-phosphate. ATP + 5-Methylthio-D-ribose <=> ADP + S-Methyl-5-thio-D-ribose 1-phosphate (R04143, EC 2.7.1.100). Catalysed by 5-methylthioribose kinase: HPK19_08170.
Alternative to steps 4-5: 5'-Methylthioadenosine <=> S-Methyl-5-thio-D-ribose 1-phosphate. 5'-Methylthioadenosine + Orthophosphate <=> Adenine + S-Methyl-5-thio-D-ribose 1-phosphate (R01402, EC 2.4.2.28). Catalysed by purine-nucleoside/S-methyl-5'-thioadenosine phosphorylase / adenosine deaminase: pgeF (HPK19_09975).
Step 6: S-Methyl-5-thio-D-ribose 1-phosphate <=> S-Methyl-5-thio-D-ribulose 1-phosphate (R04420, EC 5.3.1.23). Catalysed by methylthioribose-1-phosphate isomerase: mtnA (HPK19_08165).
Step 7: S-Methyl-5-thio-D-ribulose 1-phosphate <=> 2,3-Diketo-5-methylthiopentyl-1-phosphate. S-Methyl-5-thio-D-ribulose 1-phosphate <=> 2,3-Diketo-5-methylthiopentyl-1-phosphate + H2O (R07392, EC 4.2.1.109). Catalysed by methylthioribulose-1-phosphate dehydratase: HPK19_08195, mtnB (HPK19_10665).
Step 8: 2,3-Diketo-5-methylthiopentyl-1-phosphate <=> 2-Hydroxy-3-keto-5-methylthiopentenyl-1-phosphate (R07393, EC 5.3.2.5). Catalysed by 2,3-diketo-5-methylthiopentyl-1-phosphate enolase: HPK19_08185.
Step 9: 2-Hydroxy-3-keto-5-methylthiopentenyl-1-phosphate <=> 1,2-Dihydroxy-5-(methylthio)pent-1-en-3-one. 2-Hydroxy-3-keto-5-methylthiopentenyl-1-phosphate + H2O <=> 1,2-Dihydroxy-5-(methylthio)pent-1-en-3-one + Orthophosphate (R07394, EC 3.1.3.87). Catalysed by 2-hydroxy-3-keto-5-methylthiopentenyl-1-phosphate phosphatase: HPK19_08190.
Step 10: 1,2-Dihydroxy-5-(methylthio)pent-1-en-3-one <=> 4-Methylthio-2-oxobutanoic acid. 1,2-Dihydroxy-5-(methylthio)pent-1-en-3-one + Oxygen <=> 4-Methylthio-2-oxobutanoic acid + Formate (R07364, EC 1.13.11.54). Catalysed by 1,2-dihydroxy-3-keto-5-methylthiopentene dioxygenase: HPK19_08200.
Step 11: 4-Methylthio-2-oxobutanoic acid => L-Methionine. L-Glutamine + 4-Methylthio-2-oxobutanoic acid <=> 2-Oxoglutaramate + L-Methionine (R12507, EC 2.6.1.117). Catalysed by L-glutamine---4-(methylsulfanyl)-2-oxobutanoate aminotransferase: HPK19_08180.

The pathway described above: Metabolic pathways - Arthrobacter citreus
KEGG pathway acit01100
Class: Pathway map
